# Novobiocin biosynthesis - Brucella suis bv. 1
KEGG pathway bsf00401
Organism: Brucella suis bv. 1 (Prokaryotes > Bacteria > Alphaproteobacteria > Brucella)
The steps and any description are KEGG's general ones. This genome's genes are matched to them by orthology.
Class: Metabolism > Biosynthesis of other secondary metabolites

## Reactions
L-Tyrosine <=> 3-(4-Hydroxyphenyl)pyruvate. L-Tyrosine + 2-Oxoglutarate <=> 3-(4-Hydroxyphenyl)pyruvate + L-Glutamate (R00734, EC 2.6.1.1, 2.6.1.9). Catalysed by aspartate aminotransferase: aspC (BSS2_I1452); histidinol-phosphate aminotransferase: BSS2_I0617, hisC (BSS2_I1921).
Prephenate => 3-(4-Hydroxyphenyl)pyruvate. Prephenate + NAD+ <=> 3-(4-Hydroxyphenyl)pyruvate + CO2 + NADH + H+ (R01728, EC 1.3.1.12). Catalysed by cyclohexadieny/prephenate dehydrogenase: tyrC (BSS2_I1922).
